iCS1224 (CarolinSchulte/Rlv3481-lifestyles), a genome-scale metabolic model of an organism or community that the file does not name: subsystems with one or two reactions
The model file names no subsystems; reactions are grouped by the subsystem or pathway that their identifiers have in BiGG, VMH, KEGG or MetaCyc, so a group may be only a fragment of its pathway.

Taurine and hypotaurine metabolism
1. acetate kinase, EC 2.7.2.1
   ATP + Acetate ⇌ ADP + Acetylphosphate  (cytosol_0)
   Genes: RL_RS09830 or RL_RS20135

Glycerolipid metabolism
1. ATP:glycerone phosphotransferase, EC 2.7.1.29
   ATP + Glycerone → ADP + H+ + Glycerone-phosphate  (cytosol_0)
   Genes: RL_RS34845 or RL_RS34850 or RL_RS09115 or RL_RS09100 or RL_RS09095 or RL_RS37400
2. ATP:glycerol 3-phosphotransferase, EC 2.7.1.30
   ATP + Glycerol → ADP + H+ + Glycerol-3-phosphate  (cytosol_0)
   Genes: RL_RS26285 or RL_RS18375

glycerol degradation V
1. Phosphoenolpyruvate:glycerone phosphotransferase, EC 2.7.1.121
   Phosphoenolpyruvate + Glycerone → Pyruvate + Glycerone-phosphate  (cytosol_0)
   Genes: RL_RS34845 or RL_RS34850 or RL_RS09115 or RL_RS09100 or RL_RS09095 or RL_RS37400

Lysine degradation
1. butanoyl-CoA 2,3-oxidoreductase, EC 1.3.1.44
   NADH + H+ + Crotonyl-CoA → NAD + Butyryl-CoA  (cytosol_0)
   Genes: RL_RS28880 or RL_RS28910 or RL_RS29285

pyruvate fermentation to propanoate I
1. Propanoyl-CoA: succinate CoA-transferase, EC 2.8.3.-
   Succinate + Propionyl-CoA → Succinyl-CoA + Propionate  (cytosol_0)
   Genes: RL_RS26035
   Note: Gene required for growth in minimal media

superpathway of pentose and pentitol degradation
1. D-Arabinono-1,4-lactone lactonohydrolase, EC 3.1.1.30
   H2O + D-Arabinono-1,4-lactone ⇌ H+ + D-Arabinonate  (cytosol_0)
   Genes: RL_RS18620
2. D-Arabinonate hydro-lyase, EC 4.2.1.5
   D-Arabinonate → H2O + 2-Dehydro-3-deoxy-L-pentonate  (cytosol_0)
   Genes: RL_RS18610

L-carnitine degradation II
1. L-carnitine dehydrogenase, EC 1.1.1.108
   NAD + Carnitine → NADH + H+ + 3-Dehydrocarnitine  (cytosol_0)
   Genes: RL_RS29280
   Note: Identified by homology to the genes involved in carnitine catabolism in S. meliloti

Butirosin and neomycin biosynthesis
1. NADPH-dependent FMN reductase, EC 1.5.1.-
   NADPH + FMN + H+ → NADP + FMNH2  (cytosol_0)
   Genes: RL_RS28560 or RL_RS27355

adenosylcobalamin biosynthesis II (aerobic)
1. 5,6-dimethylbenzimidazole synthase, EC 1.13.11.79
   NADH + O2 + FMNH2 → H2O + NAD + D-Erythrose4-phosphate + Malonylurea + Dimethylbenzimidazole  (cytosol_0)
   Genes: RL_RS13845

Lipoic acid metabolism
1. lipoate synthase, EC 2.8.1.8
   2 S-Adenosyl-L-methionine + 2 S + octanoate proteinbound → 2 L-Methionine + 2 5'-Deoxyadenosine + lipoate proteinbound  (cytosol_0)
   Genes: RL_RS11645
   Note: Gene required for growth on minimal media

succinoglycan biosynthesis
1. UDP galactose:undecaprenyl-phosphate galactose phosphotransferase, EC 2.7.8.6
   UDP-galactose + Undecaprenylphosphate ⇌ UMP + alpha-D-Galactosyl-diphosphoundecaprenol  (cytosol_0)
   Genes: RL_RS19695

trehalose biosynthesis I
1. UDPglucose:D-glucose-6-phosphate 1-alpha-D-glucosyltransferase, EC 2.4.1.15
   UDP-glucose + D-glucose-6-phosphate → UDP + H+ + Trehalose 6-phosphate  (cytosol_0)
   Genes: RL_RS02630

aminopropanol phosphate biosynthesis II
1. L-2-amino-3-oxobutanoate decarboxylation (spontaneous), EC 1.1.1.381
   H+ + L-2-Amino-acetoacetate → CO2 + Aminoacetone  (cytosol_0)
   Genes: none (spontaneous)

Synthesis and degradation of ketone bodies
1. (S)-3-Hydroxy-3-methylglutaryl-CoA acetoacetate-lyase, EC 4.1.3.4
   HMG-CoA → Acetyl-CoA + Acetoacetate  (cytosol_0)
   Genes: RL_RS28860
2. (R)-3-hydroxybutanoate dehydrogenase, EC 1.1.1.30
   NAD + (R)-3-Hydroxybutanoate ⇌ NADH + H+ + Acetoacetate  (cytosol_0)
   Genes: RL_RS18380 or RL_RS26715

L-lysine biosynthesis I
1. dihydrodipicolinate synthase, EC 4.2.1.52
   Pyruvate + L-Aspartate4-semialdehyde → 2 H2O + H+ + Dihydrodipicolinate  (cytosol_0)
   Genes: RL_RS07805 and RL_RS26375
   Note: Genes required for growth on minimal media

superpathway of (Kdo)2-lipid A biosynthesis
1. arabinose-5-phosphate isomerase, EC 5.3.1.13
   D-Arabinose5-phosphate ⇌ D-Ribulose5-phosphate  (cytosol_0)
   Genes: RL_RS21050
   Note: Gene required for growth on complete media

Cyanoamino acid metabolism
1. Formamide amidohydrolase, EC 3.5.1.49
   H2O + Formamide → NH3 + Formate  (cytosol_0)
   Genes: RL_RS29160 or RL_RS32020

Chloroalkane and chloroalkene degradation
1. Formaldehyde:NAD+ oxidoreductase, EC 1.2.1.46
   H2O + NAD + Formaldehyde → NADH + Formate + 2 H+  (cytosol_0)
   Genes: RL_RS29255

superpathway of trimethylamine degradation
1. L-Glutamate:methylamine ligase (ADP-forming), EC 6.3.4.12
   ATP + L-Glutamate + Methanamine → ADP + Phosphate + H+ + N5-Methyl-L-glutamine  (cytosol_0)
   Genes: RL_RS32555

(aminomethyl)phosphonate degradation
1. pyrophosphate-energized proton pump, EC 3.6.1.1
   H2O [cytosol_0] + PPi [cytosol_0] → 2 Phosphate [cytosol_0] + H+ [extracellular_0]
   Genes: RL_RS08470
2. diphosphate phosphohydrolase, EC 3.6.1.1
   H2O + PPi → 2 Phosphate + H+  (cytosol_0)
   Genes: RL_RS23210
   Note: Gene required for growth in complete media

Butanoate metabolism
1. NAD-dependent malic enzyme (D-malate), EC 1.1.1.83
   NAD + D-Malate → NADH + CO2 + Pyruvate  (cytosol_0)
   Genes: RL_RS05175 or RL_RS30530 or RL_RS36060
2. Acetoacetate:CoA ligase (AMP-forming), EC 6.2.1.16
   ATP + CoA + Acetoacetate → PPi + AMP + Acetoacetyl-CoA  (cytosol_0)
   Genes: RL_RS27985 or RL_RS25385 or RL_RS04025

fatty acid biosynthesis (plant mitochondria)
1. malonyl-CoA synthetase, EC 2.8.3.3
   ATP + CoA + Malonate → PPi + AMP + Malonyl-CoA  (cytosol_0)
   Genes: RL_RS05155

superpathway of aromatic compound degradation via 3-oxoadipate
1. quinate dehydrogenase, EC 1.1.5.8
   Quinate + Ubiquinone-8 → 5-Dehydroquinate + Ubiquinol-8  (cytosol_0)
   Genes: RL_RS19755
   Note: possibly uses PQQ as cofactor

ATP biosynthesis
1. F-ATPase, EC 3.6.3.14
   ADP [cytosol_0] + Phosphate [cytosol_0] + 4 H+ [extracellular_0] ⇌ H2O [cytosol_0] + ATP [cytosol_0] + 3 H+ [cytosol_0]
   Genes: RL_RS04835 and RL_RS22745 and RL_RS04845 and RL_RS04840 and RL_RS04825 and RL_RS22730 and RL_RS22735 and RL_RS22740 and RL_RS04830 and RL_RS22720
   Note: Genes required for growth on minimal media

pyruvate to cytochrome bo oxidase electron transfer
1. ubiquinol oxidase, EC 1.10.3.-
   O2 [cytosol_0] + 4 H+ [cytosol_0] + 2 Ubiquinol-8 [cytosol_0] → 2 H2O [cytosol_0] + 4 H+ [extracellular_0] + 2 Ubiquinone-8 [cytosol_0]
   Genes: (RL_RS27220 and RL_RS27225) or (RL_RS29965 or RL_RS29970)

pentose phosphate pathway (oxidative branch) I
1. glucose-6-phosphate 1-dehydrogenase, EC 1.1.1.49
   NADP + D-glucose-6-phosphate ⇌ NADPH + H+ + 6-phospho-D-glucono-1-5-lactone  (cytosol_0)
   Genes: RL_RS03945
   Note: Gene required for growth in minimal media

Carbon fixation in photosynthetic organisms
1. transketolase - erythrulose-4-phosphate xylulose-5-phosphate, EC 2.2.1.1
   D-Xylulose5-phosphate + D-Erythrose4-phosphate ⇌ D-fructose-6-phosphate + Glyceraldehyde3-phosphate  (cytosol_0)
   Genes: RL_RS20670
   Note: Gene required for growth in minimal media, enzyme activity measured

Tropane, piperidine and pyridine alkaloid biosynthesis
1. homospermidine synthase, EC 2.5.1.44
   2 Putrescine ⇌ NH3 + Homospermidine  (cytosol_0)
   Genes: RL_RS21015

5'-deoxyadenosine degradation II
1. 5'-deoxyadenosine nuclosidase, EC 3.2.2.9
   H2O + 5'-Deoxyadenosine → Adenine + 5'-deoxyribose  (cytosol_0)
   Genes: RL_RS01650
   Note: Reaction added to remove 5-deoxyadenosine

superpathway of histidine, purine, and pyrimidine biosynthesis
1. (S)-dihydroorotate:quinone oxidoreductase, EC 1.3.5.2
   S-Dihydroorotate + Ubiquinone-8 → Orotate + Ubiquinol-8  (cytosol_0)
   Genes: RL_RS03005

Biotin metabolism
1. Biotin:CoA ligase (AMP-forming), EC 6.2.1.11
   ATP + H+ + BIOT → PPi + Biotinyl-5-AMP  (cytosol_0)
   Genes: RL_RS08920
   Note: Gene required for growth on minimal media

Carbon fixation pathways in prokaryotes
1. succinate dehydrogenase, EC 1.3.5.1
   FAD + Succinate ⇌ Fumarate + FADH2  (cytosol_0)
   Genes: RL_RS22910 and RL_RS22920 and RL_RS22925 and RL_RS22915
   Note: Gene required for growth in minimal media

molybdenum cofactor biosynthesis
1. Mo (molybdate) transport via ABC transporter, EC 3.6.3.29, 3.A.1.8.-
   H2O [cytosol_0] + ATP [cytosol_0] + Molybdate [extracellular_0] → ADP [cytosol_0] + Phosphate [cytosol_0] + H+ [cytosol_0] + Molybdate [cytosol_0]
   Genes: (RL_RS24115 and RL_RS24120 and RL_RS24110 and RL_RS15695) or unknown gene
   Note: Deletion of modB only reduced nitrogen fixation at high sulfate levels

erythritol degradation I
1. erythritol transport via ABC transporter
   H2O [cytosol_0] + ATP [cytosol_0] + Phycite [extracellular_0] → ADP [cytosol_0] + Phosphate [cytosol_0] + H+ [cytosol_0] + Phycite [cytosol_0]
   Genes: RL_RS33930 and RL_RS33925 and RL_RS33920

Carotenoid biosynthesis
1. geranylgeranyl-diphosphate:geranylgeranyl-diphosphate geranylgeranyltrnsferase, EC 2.5.1.32
   2 Geranylgeranyl diphosphate → PPi + Prephytoene diphosphate  (cytosol_0)
   Genes: RL_RS10675
   Note: Gene required for growth on minimal media
2. prephytoene diphosphate:geranylgeranyl diphosphate geranylgeranyltransferase, EC 2.5.1.32
   Prephytoene diphosphate → PPi + Phytoene  (cytosol_0)
   Genes: RL_RS10675
   Note: Gene required for growth on minimal media

cis-vaccenate biosynthesis
1. cis-vaccenate synthesis, EC 3.1.2.14
   H2O + Cis-vaccenoyl-ACPs → H+ + ACP + Octadecenoate  (cytosol_0)
   Genes: unknown gene

L-valine degradation I
1. isobutyryl-CoA dehydrogenase, EC 1.3.8.-
   FADH2 + Methacrylyl-CoA → FAD + Isobutyryl-CoA  (cytosol_0)
   Genes: RL_RS28910